A KEGG organism pathway
Organism: Alteromonas sp. 76-1 (Prokaryotes > Bacteria > other Gammaproteobacteria > Alteromonas)
Derived from the reference map by orthology, which does not show that the pathway is active here.
Only part of this genome's gene assignments is listed here.

[Reactions]
  Phosphatidylcholine <=> Arachidonate. Phosphatidylcholine + H2O <=> 1-Acyl-sn-glycero-3-phosphocholine + Arachidonate (R01317, EC 3.1.1.4). Catalysed by TAG lipase / steryl ester hydrolase / phospholipase A2 / LPA acyltransferase: ALT761_02652.

This pathway is Arachidonic acid metabolism - Alteromonas sp. 76-1.
KEGG pathway alte00590
Class: Metabolism > Lipid metabolism
